v4.1.2 (JBiaggi/GECKO): Reactions with no subsystem (part 7 of 10)
Organism: Yarrowia lipolytica
2514 reactions and 838 genes.

reaction | equation | compartment | EC | gene rule | PMID
usage_prot_Q6C5Q8 | prot_pool → prot_Q6C5Q8 | cytoplasm | - | YALI0E16016g | -
fatty-acid--CoA ligase (behenate), ER membrane | 28.4073 prot_Q6C5Q8 [cytoplasm] + coenzyme A [endoplasmic reticulum membrane] + ATP [endoplasmic reticulum membrane] + behenate [endoplasmic reticulum membrane] → docosanoyl-CoA [endoplasmic reticulum membrane] + AMP [endoplasmic reticulum membrane] + diphosphate [endoplasmic reticulum membrane] | several | - | YALI0E16016g | 22345606
fatty-acid--CoA ligase (behenate), ER membrane (reversible) | 28.0908 prot_Q6C5Q8 [cytoplasm] + docosanoyl-CoA [endoplasmic reticulum membrane] + AMP [endoplasmic reticulum membrane] + diphosphate [endoplasmic reticulum membrane] → coenzyme A [endoplasmic reticulum membrane] + ATP [endoplasmic reticulum membrane] + behenate [endoplasmic reticulum membrane] | several | - | YALI0E16016g | 22345606
docosanoyl-CoA transport, cytoplasm-ER membrane (reversible) | docosanoyl-CoA [endoplasmic reticulum membrane] → docosanoyl-CoA [cytoplasm] | several | - | - | -
docosanoyl-CoA transport, cytoplasm-ER membrane | docosanoyl-CoA [cytoplasm] → docosanoyl-CoA [endoplasmic reticulum membrane] | several | - | - | -
docosanoyl-CoA transport, lipid particle-cytoplasm (reversible) | docosanoyl-CoA [cytoplasm] → docosanoyl-CoA [lipid particle] | several | - | - | -
fatty-acid--CoA ligase (behenate), lipid particle (reversible) | 28.0908 prot_Q6C5Q8 [cytoplasm] + diphosphate [lipid particle] + AMP [lipid particle] + docosanoyl-CoA [lipid particle] → coenzyme A [lipid particle] + ATP [lipid particle] + behenate [lipid particle] | several | - | YALI0E16016g | 22345606
fatty-acid--CoA ligase (behenate), lipid particle | 28.4073 prot_Q6C5Q8 [cytoplasm] + coenzyme A [lipid particle] + ATP [lipid particle] + behenate [lipid particle] → diphosphate [lipid particle] + AMP [lipid particle] + docosanoyl-CoA [lipid particle] | several | - | YALI0E16016g | 22345606
docosanoyl-CoA transport, lipid particle-cytoplasm | docosanoyl-CoA [lipid particle] → docosanoyl-CoA [cytoplasm] | several | - | - | -
docosanoyl-CoA transport, cell envelope-cytoplasm (reversible) | docosanoyl-CoA [cytoplasm] → docosanoyl-CoA [cell envelope] | several | - | - | -
docosanoyl-CoA transport, cell envelope-cytoplasm | docosanoyl-CoA [cell envelope] → docosanoyl-CoA [cytoplasm] | several | - | - | -
fatty-acid--CoA ligase (lignoceric acid), ER membrane | 28.6753 prot_Q6C5Q8 [cytoplasm] + coenzyme A [endoplasmic reticulum membrane] + ATP [endoplasmic reticulum membrane] + lignoceric acid [endoplasmic reticulum membrane] → tetracosanoyl-CoA [endoplasmic reticulum membrane] + AMP [endoplasmic reticulum membrane] + diphosphate [endoplasmic reticulum membrane] | several | - | YALI0E16016g | 22345606
fatty-acid--CoA ligase (lignoceric acid), ER membrane (reversible) | 28.1979 prot_Q6C5Q8 [cytoplasm] + tetracosanoyl-CoA [endoplasmic reticulum membrane] + AMP [endoplasmic reticulum membrane] + diphosphate [endoplasmic reticulum membrane] → coenzyme A [endoplasmic reticulum membrane] + ATP [endoplasmic reticulum membrane] + lignoceric acid [endoplasmic reticulum membrane] | several | - | YALI0E16016g | 22345606
lignoceric acid transport, ER membrane-lipid particle | lignoceric acid [endoplasmic reticulum membrane] → lignoceric acid [lipid particle] | several | - | - | -
fatty-acid--CoA ligase (lignoceric acid), lipid particle | 28.6753 prot_Q6C5Q8 [cytoplasm] + coenzyme A [lipid particle] + ATP [lipid particle] + lignoceric acid [lipid particle] → diphosphate [lipid particle] + AMP [lipid particle] + tetracosanoyl-CoA [lipid particle] | several | - | YALI0E16016g | 22345606
fatty-acid--CoA ligase (lignoceric acid), lipid particle (reversible) | 28.1979 prot_Q6C5Q8 [cytoplasm] + diphosphate [lipid particle] + AMP [lipid particle] + tetracosanoyl-CoA [lipid particle] → coenzyme A [lipid particle] + ATP [lipid particle] + lignoceric acid [lipid particle] | several | - | YALI0E16016g | 22345606
lignoceric acid transport, ER membrane-lipid particle (reversible) | lignoceric acid [lipid particle] → lignoceric acid [endoplasmic reticulum membrane] | several | - | - | -
lignoceric acid transport, cell envelope-ER membrane (reversible) | lignoceric acid [endoplasmic reticulum membrane] → lignoceric acid [cell envelope] | several | - | - | -
lignoceric acid transport, cell envelope-ER membrane | lignoceric acid [cell envelope] → lignoceric acid [endoplasmic reticulum membrane] | several | - | - | -
lignoceric acid transport, ER membrane-ER | lignoceric acid [endoplasmic reticulum membrane] → lignoceric acid [endoplasmic reticulum] | several | - | - | -
lignoceric acid transport, ER membrane-ER (reversible) | lignoceric acid [endoplasmic reticulum] → lignoceric acid [endoplasmic reticulum membrane] | several | - | - | -
tetracosanoyl-CoA transport, lipid particle-cytoplasm | tetracosanoyl-CoA [lipid particle] → tetracosanoyl-CoA [cytoplasm] | several | - | - | -
tetracosanoyl-CoA transport | tetracosanoyl-CoA [cytoplasm] → tetracosanoyl-CoA [endoplasmic reticulum] | several | - | - | -
tetracosanoyl-CoA transport (reversible) | tetracosanoyl-CoA [endoplasmic reticulum] → tetracosanoyl-CoA [cytoplasm] | several | - | - | -
tetracosanoyl-CoA transport, cytoplasm-ER membrane | tetracosanoyl-CoA [cytoplasm] → tetracosanoyl-CoA [endoplasmic reticulum membrane] | several | - | - | -
tetracosanoyl-CoA transport, cytoplasm-ER membrane (reversible) | tetracosanoyl-CoA [endoplasmic reticulum membrane] → tetracosanoyl-CoA [cytoplasm] | several | - | - | -
tetracosanoyl-CoA transport, lipid particle-cytoplasm (reversible) | tetracosanoyl-CoA [cytoplasm] → tetracosanoyl-CoA [lipid particle] | several | - | - | -
tetracosanoyl-CoA transport, cell envelope-cytoplasm (reversible) | tetracosanoyl-CoA [cytoplasm] → tetracosanoyl-CoA [cell envelope] | several | - | - | -
tetracosanoyl-CoA transport, cell envelope-cytoplasm | tetracosanoyl-CoA [cell envelope] → tetracosanoyl-CoA [cytoplasm] | several | - | - | -
fatty-acid--CoA ligase (cerotic acid), ER membrane | 28.3348 prot_Q6C5Q8 [cytoplasm] + coenzyme A [endoplasmic reticulum membrane] + ATP [endoplasmic reticulum membrane] + cerotic acid [endoplasmic reticulum membrane] → hexacosanoyl-CoA [endoplasmic reticulum membrane] + AMP [endoplasmic reticulum membrane] + diphosphate [endoplasmic reticulum membrane] | several | - | YALI0E16016g | 22345606
fatty-acid--CoA ligase (cerotic acid), ER membrane (reversible) | 28.2986 prot_Q6C5Q8 [cytoplasm] + hexacosanoyl-CoA [endoplasmic reticulum membrane] + AMP [endoplasmic reticulum membrane] + diphosphate [endoplasmic reticulum membrane] → coenzyme A [endoplasmic reticulum membrane] + ATP [endoplasmic reticulum membrane] + cerotic acid [endoplasmic reticulum membrane] | several | - | YALI0E16016g | 22345606
cerotic acid transport, ER membrane-lipid particle | cerotic acid [endoplasmic reticulum membrane] → cerotic acid [lipid particle] | several | - | - | -
fatty-acid--CoA ligase (cerotic acid), lipid particle | 28.3348 prot_Q6C5Q8 [cytoplasm] + coenzyme A [lipid particle] + ATP [lipid particle] + cerotic acid [lipid particle] → diphosphate [lipid particle] + AMP [lipid particle] + hexacosanoyl-CoA [lipid particle] | several | - | YALI0E16016g | 22345606
fatty-acid--CoA ligase (cerotic acid), lipid particle (reversible) | 28.2986 prot_Q6C5Q8 [cytoplasm] + diphosphate [lipid particle] + AMP [lipid particle] + hexacosanoyl-CoA [lipid particle] → coenzyme A [lipid particle] + ATP [lipid particle] + cerotic acid [lipid particle] | several | - | YALI0E16016g | 22345606
cerotic acid transport, ER membrane-lipid particle (reversible) | cerotic acid [lipid particle] → cerotic acid [endoplasmic reticulum membrane] | several | - | - | -
cerotic acid transport, cell envelope-ER membrane (reversible) | cerotic acid [endoplasmic reticulum membrane] → cerotic acid [cell envelope] | several | - | - | -
cerotic acid transport, cell envelope-ER membrane | cerotic acid [cell envelope] → cerotic acid [endoplasmic reticulum membrane] | several | - | - | -
cerotic acid transport, ER membrane-ER | cerotic acid [endoplasmic reticulum membrane] → cerotic acid [endoplasmic reticulum] | several | - | - | -
cerotic acid transport, ER membrane-ER (reversible) | cerotic acid [endoplasmic reticulum] → cerotic acid [endoplasmic reticulum membrane] | several | - | - | -
hexacosanoyl-CoA transport, lipid particle-cytoplasm | hexacosanoyl-CoA [lipid particle] → hexacosanoyl-CoA [cytoplasm] | several | - | - | -
hexacosanoyl-CoA transport | hexacosanoyl-CoA [cytoplasm] → hexacosanoyl-CoA [endoplasmic reticulum] | several | - | - | -
hexacosanoyl-CoA transport (reversible) | hexacosanoyl-CoA [endoplasmic reticulum] → hexacosanoyl-CoA [cytoplasm] | several | - | - | -
hexacosanoyl-CoA transport, cytoplasm-ER membrane | hexacosanoyl-CoA [cytoplasm] → hexacosanoyl-CoA [endoplasmic reticulum membrane] | several | - | - | -
hexacosanoyl-CoA transport, cytoplasm-ER membrane (reversible) | hexacosanoyl-CoA [endoplasmic reticulum membrane] → hexacosanoyl-CoA [cytoplasm] | several | - | - | -
hexacosanoyl-CoA transport, lipid particle-cytoplasm (reversible) | hexacosanoyl-CoA [cytoplasm] → hexacosanoyl-CoA [lipid particle] | several | - | - | -
hexacosanoyl-CoA transport, cell envelope-cytoplasm (reversible) | hexacosanoyl-CoA [cytoplasm] → hexacosanoyl-CoA [cell envelope] | several | - | - | -
hexacosanoyl-CoA transport, cell envelope-cytoplasm | hexacosanoyl-CoA [cell envelope] → hexacosanoyl-CoA [cytoplasm] | several | - | - | -
fatty-acid--CoA ligase (octadecadienoate), peroxisome | linoleate [peroxisome] + 21.0955 prot_Q6C5Q8 [cytoplasm] + ATP [peroxisome] + coenzyme A [peroxisome] → linoleoyl-CoA [peroxisome] + AMP [peroxisome] + diphosphate [peroxisome] | several | 6.2.1.3 | YALI0E16016g | -
fatty-acid--CoA ligase (octadecadienoate), peroxisome (reversible) | linoleoyl-CoA [peroxisome] + 21.5441 prot_Q6C5Q8 [cytoplasm] + AMP [peroxisome] + diphosphate [peroxisome] → linoleate [peroxisome] + ATP [peroxisome] + coenzyme A [peroxisome] | several | 6.2.1.3 | YALI0E16016g | -
usage_prot_Q6C5R4 | prot_pool → prot_Q6C5R4 | cytoplasm | - | YALI0E15840g | -
usage_prot_Q6C5R5 | prot_pool → prot_Q6C5R5 | cytoplasm | - | YALI0E15818g | -
usage_prot_Q6C5R8 | prot_pool → prot_Q6C5R8 | cytoplasm | - | YALI0E15730g | -
usage_prot_Q6C5R9 | prot_pool → prot_Q6C5R9 | cytoplasm | - | YALI0E15708g | -
usage_prot_Q6C5S9 | prot_pool → prot_Q6C5S9 | cytoplasm | - | YALI0E15488g | -
usage_prot_Q6C5T9 | prot_pool → prot_Q6C5T9 | cytoplasm | - | YALI0E15224g | -
usage_prot_Q6C5U1 | prot_pool → prot_Q6C5U1 | cytoplasm | - | YALI0E15180g | -
usage_prot_Q6C5V2 | prot_pool → prot_Q6C5V2 | cytoplasm | - | YALI0E14949g | -
usage_prot_Q6C5V8 | prot_pool → prot_Q6C5V8 | cytoplasm | - | YALI0E14751g | -
usage_prot_Q6C5V9 | prot_pool → prot_Q6C5V9 | cytoplasm | - | YALI0E14729g | -
usage_prot_Q6C5W5 | prot_pool → prot_Q6C5W5 | cytoplasm | - | YALI0E14597g | -
usage_prot_Q6C5X0 | prot_pool → prot_Q6C5X0 | cytoplasm | - | YALI0E14443g | -
usage_prot_Q6C5X5 | prot_pool → prot_Q6C5X5 | cytoplasm | - | YALI0E14322g | -
usage_prot_Q6C5X6 | prot_pool → prot_Q6C5X6 | cytoplasm | - | YALI0E14256g | -
usage_prot_Q6C5X7 | prot_pool → prot_Q6C5X7 | cytoplasm | - | YALI0E14234g | -
taurcholate via ABC system | 5.8015 prot_Q6C5X7 [cytoplasm] + ATP [cytoplasm] + H2O [cytoplasm] + taurocholic acid [cytoplasm] → ADP [cytoplasm] + H+ [cytoplasm] + phosphate [cytoplasm] + taurocholic acid [vacuole] | several | - | YALI0E14234g | 9182565
usage_prot_Q6C5X9 | prot_pool → prot_Q6C5X9 | cytoplasm | - | YALI0E14190g | -
usage_prot_Q6C5Y3 | prot_pool → prot_Q6C5Y3 | cytoplasm | - | YALI0E14102g | -
usage_prot_Q6C624 | prot_pool → prot_Q6C624 | cytoplasm | - | YALI0E13123g | -
usage_prot_Q6C627 | prot_pool → prot_Q6C627 | cytoplasm | - | YALI0E13057g | -
usage_prot_Q6C635 | prot_pool → prot_Q6C635 | cytoplasm | - | YALI0E12837g | -
usage_prot_Q6C638 | prot_pool → prot_Q6C638 | cytoplasm | - | YALI0E12683g | -
usage_prot_Q6C648 | prot_pool → prot_Q6C648 | cytoplasm | - | YALI0E12463g | -
usage_prot_Q6C649 | prot_pool → prot_Q6C649 | cytoplasm | - | YALI0E12441g | -
usage_prot_Q6C664 | prot_pool → prot_Q6C664 | cytoplasm | - | YALI0E12089g | -
usage_prot_Q6C673 | prot_pool → prot_Q6C673 | cytoplasm | - | YALI0E11913g | -
usage_prot_Q6C682 | prot_pool → prot_Q6C682 | cytoplasm | - | YALI0E11671g | -
usage_prot_Q6C690 | prot_pool → prot_Q6C690 | cytoplasm | - | YALI0E11495g | -
usage_prot_Q6C695 | prot_pool → prot_Q6C695 | cytoplasm | - | YALI0E11385g | -
usage_prot_Q6C6C3 | prot_pool → prot_Q6C6C3 | cytoplasm | - | YALI0E10637g | -
usage_prot_Q6C6D3 | prot_pool → prot_Q6C6D3 | cytoplasm | - | YALI0E10417g | -
usage_prot_Q6C6D8 | prot_pool → prot_Q6C6D8 | cytoplasm | - | YALI0E10307g | -
usage_prot_Q6C6E2 | prot_pool → prot_Q6C6E2 | cytoplasm | - | YALI0E10219g | -
S-adenosyl-L-methionine transport | 1.01454 prot_Q6C6E2 [cytoplasm] + H+ [extracellular] + S-adenosyl-L-methionine [extracellular] → H+ [cytoplasm] + S-adenosyl-L-methionine [cytoplasm] | several | - | YALI0E10219g | -
usage_prot_Q6C6E6 | prot_pool → prot_Q6C6E6 | cytoplasm | - | YALI0E10144g | -
usage_prot_Q6C6F6 | prot_pool → prot_Q6C6F6 | cytoplasm | - | YALI0E09933g | -
usage_prot_Q6C6H1 | prot_pool → prot_Q6C6H1 | cytoplasm | - | YALI0E09603g | -
usage_prot_Q6C6H5 | prot_pool → prot_Q6C6H5 | cytoplasm | - | YALI0E09493g | -
usage_prot_Q6C6I2 | prot_pool → prot_Q6C6I2 | cytoplasm | - | YALI0E09306g | -
usage_prot_Q6C6J2 | prot_pool → prot_Q6C6J2 | cytoplasm | - | YALI0E09108g | -
usage_prot_Q6C6K9 | prot_pool → prot_Q6C6K9 | cytoplasm | - | YALI0E08617g | -
usage_prot_Q6C6L9 | prot_pool → prot_Q6C6L9 | cytoplasm | - | YALI0E08360g | -
usage_prot_Q6C6P0 | prot_pool → prot_Q6C6P0 | cytoplasm | - | YALI0E07766g | -
usage_prot_Q6C6P1 | prot_pool → prot_Q6C6P1 | cytoplasm | - | YALI0E07744g | -
usage_prot_Q6C6P6 | prot_pool → prot_Q6C6P6 | cytoplasm | - | YALI0E07535g | -
usage_prot_Q6C6Q4 | prot_pool → prot_Q6C6Q4 | cytoplasm | - | YALI0E07271g | -
usage_prot_Q6C6Q5 | prot_pool → prot_Q6C6Q5 | cytoplasm | - | YALI0E07205g | -
4-aminobutyrate transport | 6.07827 prot_Q6C6Q5 [cytoplasm] + gamma-aminobutyrate [extracellular] + H+ [extracellular] → gamma-aminobutyrate [cytoplasm] + H+ [cytoplasm] | several | - | YALI0E07205g | -
5-aminolevulinate transport | 11.8874 prot_Q6C6Q5 [cytoplasm] + 5-aminolevulinate [extracellular] + H+ [extracellular] → 5-aminolevulinate [cytoplasm] + H+ [cytoplasm] | several | - | YALI0E07205g | -
usage_prot_Q6C6Q7 | prot_pool → prot_Q6C6Q7 | cytoplasm | - | YALI0E07161g | -
usage_prot_Q6C6R1 | prot_pool → prot_Q6C6R1 | cytoplasm | - | YALI0E07073g | -
usage_prot_Q6C6T0 | prot_pool → prot_Q6C6T0 | cytoplasm | - | YALI0E06567g | -
usage_prot_Q6C6T4 | prot_pool → prot_Q6C6T4 | cytoplasm | - | YALI0E06479g | -
usage_prot_Q6C6T5 | prot_pool → prot_Q6C6T5 | cytoplasm | - | YALI0E06457g | -
usage_prot_Q6C6T7 | prot_pool → prot_Q6C6T7 | cytoplasm | - | YALI0E06413g | -
usage_prot_Q6C6U3 | prot_pool → prot_Q6C6U3 | cytoplasm | - | YALI0E06193g | -
usage_prot_Q6C6U9 | prot_pool → prot_Q6C6U9 | cytoplasm | - | YALI0E06061g | -
usage_prot_Q6C6W3 | prot_pool → prot_Q6C6W3 | cytoplasm | - | YALI0E05753g | -
usage_prot_Q6C6W7 | prot_pool → prot_Q6C6W7 | cytoplasm | - | YALI0E05665g | -
usage_prot_Q6C6Y8 | prot_pool → prot_Q6C6Y8 | cytoplasm | - | YALI0E05203g | -
usage_prot_Q6C6Z1 | prot_pool → prot_Q6C6Z1 | cytoplasm | - | YALI0E05137g | -
usage_prot_Q6C6Z5 | prot_pool → prot_Q6C6Z5 | cytoplasm | - | YALI0E05049g | -
usage_prot_Q6C6Z6 | prot_pool → prot_Q6C6Z6 | cytoplasm | - | YALI0E05027g | -
usage_prot_Q6C6Z7 | prot_pool → prot_Q6C6Z7 | cytoplasm | - | YALI0E05005g | -
usage_prot_Q6C700 | prot_pool → prot_Q6C700 | cytoplasm | - | YALI0E04939g | -
usage_prot_Q6C704 | prot_pool → prot_Q6C704 | cytoplasm | - | YALI0E04807g | -
usage_prot_Q6C706 | prot_pool → prot_Q6C706 | cytoplasm | - | YALI0E04763g | -
usage_prot_Q6C731 | prot_pool → prot_Q6C731 | cytoplasm | - | YALI0E04224g | -
usage_prot_Q6C737 | prot_pool → prot_Q6C737 | cytoplasm | - | YALI0E04048g | -
usage_prot_Q6C741 | prot_pool → prot_Q6C741 | cytoplasm | - | YALI0E03960g | -
usage_prot_Q6C748 | prot_pool → prot_Q6C748 | cytoplasm | - | YALI0E03806g | -
usage_prot_Q6C773 | prot_pool → prot_Q6C773 | cytoplasm | - | YALI0E03212g | -
usage_prot_Q6C776 | prot_pool → prot_Q6C776 | cytoplasm | - | YALI0E03146g | -
usage_prot_Q6C780 | prot_pool → prot_Q6C780 | cytoplasm | - | YALI0E03058g | -
ADP/ATP transporter | 44.1852 prot_Q6C780 [cytoplasm] + ADP [peroxisome] + ATP [cytoplasm] + H+ [peroxisome] → ADP [cytoplasm] + ATP [peroxisome] + H+ [cytoplasm] | several | - | YALI0E03058g | -
AMP/ATP transporter | 11.7218 prot_Q6C780 [cytoplasm] + AMP [peroxisome] + ATP [cytoplasm] + H+ [peroxisome] → AMP [cytoplasm] + ATP [peroxisome] + H+ [cytoplasm] | several | - | YALI0E03058g | -
usage_prot_Q6C791 | prot_pool → prot_Q6C791 | cytoplasm | - | YALI0E02728g | -
usage_prot_Q6C793 | prot_pool → prot_Q6C793 | cytoplasm | - | YALI0E02684g | -
usage_prot_Q6C7A4 | prot_pool → prot_Q6C7A4 | cytoplasm | - | YALI0E02398g | -
usage_prot_Q6C7A8 | prot_pool → prot_Q6C7A8 | cytoplasm | - | YALI0E02310g | -
usage_prot_Q6C7A9 | prot_pool → prot_Q6C7A9 | cytoplasm | - | YALI0E02288g | -
usage_prot_Q6C7B1 | prot_pool → prot_Q6C7B1 | cytoplasm | - | YALI0E02244g | -
usage_prot_Q6C7B5 | prot_pool → prot_Q6C7B5 | cytoplasm | - | YALI0E02156g | -
sodium proton antiporter | 1.10721 prot_Q6C7B5 [cytoplasm] + H+ [extracellular] + sodium [cytoplasm] → H+ [cytoplasm] + sodium [extracellular] | several | - | YALI0E02156g | -
sodium proton antiporter (reversible) | 1.10721 prot_Q6C7B5 [cytoplasm] + H+ [cytoplasm] + sodium [extracellular] → H+ [extracellular] + sodium [cytoplasm] | several | - | YALI0E02156g | -
usage_prot_Q6C7B8 | prot_pool → prot_Q6C7B8 | cytoplasm | - | YALI0E02090g | -
usage_prot_Q6C7C7 | prot_pool → prot_Q6C7C7 | cytoplasm | - | YALI0E01892g | -
usage_prot_Q6C7F4 | prot_pool → prot_Q6C7F4 | cytoplasm | - | YALI0E01254g | -
usage_prot_Q6C7H3 | prot_pool → prot_Q6C7H3 | cytoplasm | - | YALI0E00836g | -
usage_prot_Q6C7I2 | prot_pool → prot_Q6C7I2 | cytoplasm | - | YALI0E00638g | -
usage_prot_Q6C7I7 | prot_pool → prot_Q6C7I7 | cytoplasm | - | YALI0E00528g | -
episteryl ester hydrolase (16:1), lipid particle | 7.05215 prot_Q6C7I7 [cytoplasm] + H2O [lipid particle] + episteryl palmitoleate [lipid particle] → H+ [lipid particle] + palmitoleate [lipid particle] + episterol [lipid particle] | several | 3.1.1.13 | YALI0E00528g | 16835446
episteryl ester hydrolase (18:1), lipid particle | 7.00394 prot_Q6C7I7 [cytoplasm] + H2O [lipid particle] + episteryl oleate [lipid particle] → H+ [lipid particle] + oleate [lipid particle] + episterol [lipid particle] | several | 3.1.1.13 | YALI0E00528g | 16835446
fecosteryl ester hydrolase (16:1), lipid particle | 7.10695 prot_Q6C7I7 [cytoplasm] + H2O [lipid particle] + fecosteryl palmitoleate [lipid particle] → fecosterol [lipid particle] + H+ [lipid particle] + palmitoleate [lipid particle] | several | 3.1.1.13 | YALI0E00528g | 16835446
fecosteryl ester hydrolase (18:1), lipid particle | 7.07774 prot_Q6C7I7 [cytoplasm] + H2O [lipid particle] + fecosteryl oleate [lipid particle] → fecosterol [lipid particle] + H+ [lipid particle] + oleate [lipid particle] | several | 3.1.1.13 | YALI0E00528g | 16835446
lanosteryl ester hydrolase (16:1), lipid particle | 7.42444 prot_Q6C7I7 [cytoplasm] + H2O [lipid particle] + lanosteryl palmitoleate [lipid particle] → H+ [lipid particle] + palmitoleate [lipid particle] + lanosterol [lipid particle] | several | 3.1.1.13 | YALI0E00528g | 16835446
lanosteryl ester hydrolase (18:1), lipid particle | 7.35896 prot_Q6C7I7 [cytoplasm] + H2O [lipid particle] + lanosteryl oleate [lipid particle] → H+ [lipid particle] + oleate [lipid particle] + lanosterol [lipid particle] | several | 3.1.1.13 | YALI0E00528g | 16835446
zymosteryl ester hydrolase (16:1), lipid particle | 6.96776 prot_Q6C7I7 [cytoplasm] + H2O [lipid particle] + zymosteryl palmitoleate [lipid particle] → H+ [lipid particle] + zymosterol [lipid particle] + palmitoleate [lipid particle] | several | 3.1.1.13 | YALI0E00528g | 16835446
zymosteryl ester hydrolase (18:1), lipid particle | 6.94504 prot_Q6C7I7 [cytoplasm] + H2O [lipid particle] + zymosteryl oleate [lipid particle] → H+ [lipid particle] + zymosterol [lipid particle] + oleate [lipid particle] | several | 3.1.1.13 | YALI0E00528g | 16835446
zymosteryl ester hydrolase (16:1), cell envelope | 6.96776 prot_Q6C7I7 [cytoplasm] + H2O [cell envelope] + zymosteryl palmitoleate [cell envelope] → H+ [cell envelope] + zymosterol [cell envelope] + palmitoleate [cell envelope] | several | 3.1.1.13 | YALI0E00528g | 15632184
zymosteryl ester hydrolase (18:1), cell envelope | 6.94504 prot_Q6C7I7 [cytoplasm] + H2O [cell envelope] + zymosteryl oleate [cell envelope] → H+ [cell envelope] + zymosterol [cell envelope] + oleate [cell envelope] | several | 3.1.1.13 | YALI0E00528g | 15632184
usage_prot_Q6C7J1 | prot_pool → prot_Q6C7J1 | cytoplasm | - | YALI0E00418g | -
usage_prot_Q6C7J6 | prot_pool → prot_Q6C7J6 | cytoplasm | - | YALI0E00264g | -
usage_prot_Q6C7J7 | prot_pool → prot_Q6C7J7 | cytoplasm | - | YALI0E00242g | -
usage_prot_Q6C7L2 | prot_pool → prot_Q6C7L2 | cytoplasm | - | YALI0D27170g | -
usage_prot_Q6C7L4 | prot_pool → prot_Q6C7L4 | cytoplasm | - | YALI0D27126g | -
usage_prot_Q6C7L9 | prot_pool → prot_Q6C7L9 | cytoplasm | - | YALI0D27016g | -
usage_prot_Q6C7P9 | prot_pool → prot_Q6C7P9 | cytoplasm | - | YALI0D26367g | -
usage_prot_Q6C7R0 | prot_pool → prot_Q6C7R0 | cytoplasm | - | YALI0D26147g | -
usage_prot_Q6C7R6 | prot_pool → prot_Q6C7R6 | cytoplasm | - | YALI0D25938g | -
usage_prot_Q6C7S1 | prot_pool → prot_Q6C7S1 | cytoplasm | - | YALI0D25828g | -
usage_prot_Q6C7T0 | prot_pool → prot_Q6C7T0 | cytoplasm | - | YALI0D25630g | -
usage_prot_Q6C7T3 | prot_pool → prot_Q6C7T3 | cytoplasm | - | YALI0D25564g | -
usage_prot_Q6C7T7 | prot_pool → prot_Q6C7T7 | cytoplasm | - | YALI0D25476g | -
usage_prot_Q6C7U6 | prot_pool → prot_Q6C7U6 | cytoplasm | - | YALI0D25234g | -
usage_prot_Q6C7U9 | prot_pool → prot_Q6C7U9 | cytoplasm | - | YALI0D25168g | -
usage_prot_Q6C7X2 | prot_pool → prot_Q6C7X2 | cytoplasm | - | YALI0D24629g | -
usage_prot_Q6C7X3 | prot_pool → prot_Q6C7X3 | cytoplasm | - | YALI0D24607g | -
L-lactate transport | 0.114204 prot_Q6C7X3 [cytoplasm] + (S)-lactate [extracellular] + H+ [extracellular] → (S)-lactate [cytoplasm] + H+ [cytoplasm] | several | - | YALI0D24607g | 10198029
usage_prot_Q6C7Y1 | prot_pool → prot_Q6C7Y1 | cytoplasm | - | YALI0D24431g | -
usage_prot_Q6C7Y2 | prot_pool → prot_Q6C7Y2 | cytoplasm | - | YALI0D24409g | -
usage_prot_Q6C806 | prot_pool → prot_Q6C806 | cytoplasm | - | YALI0D23815g | -
usage_prot_Q6C812 | prot_pool → prot_Q6C812 | cytoplasm | - | YALI0D23683g | -
usage_prot_Q6C814 | prot_pool → prot_Q6C814 | cytoplasm | - | YALI0D23639g | -
usage_prot_Q6C823 | prot_pool → prot_Q6C823 | cytoplasm | - | YALI0D23397g | -
usage_prot_Q6C826 | prot_pool → prot_Q6C826 | cytoplasm | - | YALI0D23331g | -
usage_prot_Q6C844 | prot_pool → prot_Q6C844 | cytoplasm | - | YALI0D22891g | -
usage_prot_Q6C846 | prot_pool → prot_Q6C846 | cytoplasm | - | YALI0D22847g | -
usage_prot_Q6C859 | prot_pool → prot_Q6C859 | cytoplasm | - | YALI0D22484g | -
usage_prot_Q6C868 | prot_pool → prot_Q6C868 | cytoplasm | - | YALI0D22264g | -
usage_prot_Q6C877 | prot_pool → prot_Q6C877 | cytoplasm | - | YALI0D22022g | -
usage_prot_Q6C893 | prot_pool → prot_Q6C893 | cytoplasm | - | YALI0D21604g | -
usage_prot_Q6C897 | prot_pool → prot_Q6C897 | cytoplasm | - | YALI0D21530g | -
usage_prot_Q6C8C2 | prot_pool → prot_Q6C8C2 | cytoplasm | - | YALI0D20878g | -
usage_prot_Q6C8C6 | prot_pool → prot_Q6C8C6 | cytoplasm | - | YALI0D20768g | -
usage_prot_Q6C8E6 | prot_pool → prot_Q6C8E6 | cytoplasm | - | YALI0D20262g | -
usage_prot_Q6C8F2 | prot_pool → prot_Q6C8F2 | cytoplasm | - | YALI0D20152g | -
usage_prot_Q6C8F4 | prot_pool → prot_Q6C8F4 | cytoplasm | - | YALI0D20108g | -
L-lactate transport | 0.0930853 prot_Q6C8F4 [cytoplasm] + (S)-lactate [extracellular] + H+ [extracellular] → (S)-lactate [cytoplasm] + H+ [cytoplasm] | several | - | YALI0D20108g | 10198029
usage_prot_Q6C8G9 | prot_pool → prot_Q6C8G9 | cytoplasm | - | YALI0D19756g | -
thiamine transport | 50.6775 prot_Q6C8G9 [cytoplasm] + H+ [extracellular] + thiamine [extracellular] → H+ [cytoplasm] + thiamine [cytoplasm] | several | - | YALI0D19756g | -
usage_prot_Q6C8I1 | prot_pool → prot_Q6C8I1 | cytoplasm | - | YALI0D19426g | -
usage_prot_Q6C8J1 | prot_pool → prot_Q6C8J1 | cytoplasm | - | YALI0D19206g | -
usage_prot_Q6C8J2 | prot_pool → prot_Q6C8J2 | cytoplasm | - | YALI0D19184g | -
usage_prot_Q6C8J4 | prot_pool → prot_Q6C8J4 | cytoplasm | - | YALI0D19140g | -
usage_prot_Q6C8K4 | prot_pool → prot_Q6C8K4 | cytoplasm | - | YALI0D18920g | -
usage_prot_Q6C8M0 | prot_pool → prot_Q6C8M0 | cytoplasm | - | YALI0D18568g | -
usage_prot_Q6C8M5 | prot_pool → prot_Q6C8M5 | cytoplasm | - | YALI0D18458g | -
usage_prot_Q6C8M8 | prot_pool → prot_Q6C8M8 | cytoplasm | - | YALI0D18403g | -
usage_prot_Q6C8M9 | prot_pool → prot_Q6C8M9 | cytoplasm | - | YALI0D18381g | -
usage_prot_Q6C8N1 | prot_pool → prot_Q6C8N1 | cytoplasm | - | YALI0D18337g | -
usage_prot_Q6C8N4 | prot_pool → prot_Q6C8N4 | cytoplasm | - | YALI0D18271g | -
usage_prot_Q6C8Q1 | prot_pool → prot_Q6C8Q1 | cytoplasm | - | YALI0D17930g | -
usage_prot_Q6C8Q3 | prot_pool → prot_Q6C8Q3 | cytoplasm | - | YALI0D17864g | -
fatty-acid--CoA ligase (octadecadienoate), ER membrane | linoleate [endoplasmic reticulum membrane] + 733.745 prot_Q6C8Q3 [cytoplasm] + coenzyme A [endoplasmic reticulum membrane] + ATP [endoplasmic reticulum membrane] → linoleoyl-CoA [endoplasmic reticulum membrane] + AMP [endoplasmic reticulum membrane] + diphosphate [endoplasmic reticulum membrane] | several | - | YALI0D17864g | -
fatty-acid--CoA ligase (octadecadienoate), ER membrane (reversible) | linoleoyl-CoA [endoplasmic reticulum membrane] + 1.40732 prot_Q6C8Q3 [cytoplasm] + AMP [endoplasmic reticulum membrane] + diphosphate [endoplasmic reticulum membrane] → linoleate [endoplasmic reticulum membrane] + coenzyme A [endoplasmic reticulum membrane] + ATP [endoplasmic reticulum membrane] | several | - | YALI0D17864g | -
fatty-acid--CoA ligase (octadecadienoate), lipid particle | linoleate [lipid particle] + 733.745 prot_Q6C8Q3 [cytoplasm] + coenzyme A [lipid particle] + ATP [lipid particle] → linoleoyl-CoA [lipid particle] + diphosphate [lipid particle] + AMP [lipid particle] | several | - | YALI0D17864g | -
fatty-acid--CoA ligase (octadecadienoate), lipid particle (reversible) | linoleoyl-CoA [lipid particle] + 1.40732 prot_Q6C8Q3 [cytoplasm] + diphosphate [lipid particle] + AMP [lipid particle] → linoleate [lipid particle] + coenzyme A [lipid particle] + ATP [lipid particle] | several | - | YALI0D17864g | -
usage_prot_Q6C8Q4 | prot_pool → prot_Q6C8Q4 | cytoplasm | - | YALI0D17842g | -
usage_prot_Q6C8R1 | prot_pool → prot_Q6C8R1 | cytoplasm | - | YALI0D17688g | -
4-aminobutyrate transport | 3.20089 prot_Q6C8R1 [cytoplasm] + gamma-aminobutyrate [extracellular] + H+ [extracellular] → gamma-aminobutyrate [cytoplasm] + H+ [cytoplasm] | several | - | YALI0D17688g | -
5-aminolevulinate transport | 9.55976 prot_Q6C8R1 [cytoplasm] + 5-aminolevulinate [extracellular] + H+ [extracellular] → 5-aminolevulinate [cytoplasm] + H+ [cytoplasm] | several | - | YALI0D17688g | -
usage_prot_Q6C8R7 | prot_pool → prot_Q6C8R7 | cytoplasm | - | YALI0D17556g | -
usage_prot_Q6C8R8 | prot_pool → prot_Q6C8R8 | cytoplasm | - | YALI0D17534g | -
1-acyl-sn-gylcerol-3-phosphate acyltransferase | acyl-CoA [lipid particle] + 1-acyl-sn-glycerol 3-phosphate [lipid particle] + 0.00134603 prot_Q6C8R8 [cytoplasm] → phosphatidate [lipid particle] + coenzyme A [lipid particle] | several | 2.3.1.51 | YALI0D17534g | -
usage_prot_Q6C8S0 | prot_pool → prot_Q6C8S0 | cytoplasm | - | YALI0D17490g | -
usage_prot_Q6C8S4 | prot_pool → prot_Q6C8S4 | cytoplasm | - | YALI0D17402g | -
usage_prot_Q6C8T8 | prot_pool → prot_Q6C8T8 | cytoplasm | - | YALI0D17072g | -
usage_prot_Q6C8T9 | prot_pool → prot_Q6C8T9 | cytoplasm | - | YALI0D17050g | -
usage_prot_Q6C8V1 | prot_pool → prot_Q6C8V1 | cytoplasm | - | YALI0D16797g | -
usage_prot_Q6C8V3 | prot_pool → prot_Q6C8V3 | cytoplasm | - | YALI0D16753g | -
usage_prot_Q6C8V7 | prot_pool → prot_Q6C8V7 | cytoplasm | - | YALI0D16643g | -
usage_prot_Q6C8W4 | prot_pool → prot_Q6C8W4 | cytoplasm | - | YALI0D16379g | -
usage_prot_Q6C8W9 | prot_pool → prot_Q6C8W9 | cytoplasm | - | YALI0D16269g | -
4-aminobenzoate synthase | 0.342364 prot_Q6C8W9 + 4-amino-4-deoxychorismate → 4-aminobenzoate + H+ + pyruvate | cytoplasm | 4.1.3.38 | YALI0D16269g | -
4-aminobenzoate transport | 4-aminobenzoate [cytoplasm] → 4-aminobenzoate [extracellular] | several | - | - | -
4-aminobenzoate transport (reversible) | 4-aminobenzoate [extracellular] → 4-aminobenzoate [cytoplasm] | several | - | - | -
4-aminobenzoate transport | 4-aminobenzoate [cytoplasm] → 4-aminobenzoate [mitochondrion] | several | - | - | -
4-aminobenzoate transport (reversible) | 4-aminobenzoate [mitochondrion] → 4-aminobenzoate [cytoplasm] | several | - | - | -
usage_prot_Q6C8Z4 | prot_pool → prot_Q6C8Z4 | cytoplasm | - | YALI0D15598g | -
usage_prot_Q6C902 | prot_pool → prot_Q6C902 | cytoplasm | - | YALI0D15422g | -
4-aminobutyrate transport | 2.78756 prot_Q6C902 [cytoplasm] + gamma-aminobutyrate [extracellular] + H+ [extracellular] → gamma-aminobutyrate [cytoplasm] + H+ [cytoplasm] | several | - | YALI0D15422g | -
usage_prot_Q6C903 | prot_pool → prot_Q6C903 | cytoplasm | - | YALI0D15400g | -
usage_prot_Q6C909 | prot_pool → prot_Q6C909 | cytoplasm | - | YALI0D15268g | -
usage_prot_Q6C924 | prot_pool → prot_Q6C924 | cytoplasm | - | YALI0D14894g | -
usage_prot_Q6C926 | prot_pool → prot_Q6C926 | cytoplasm | - | YALI0D14850g | -
usage_prot_Q6C928 | prot_pool → prot_Q6C928 | cytoplasm | - | YALI0D14762g | -
usage_prot_Q6C939 | prot_pool → prot_Q6C939 | cytoplasm | - | YALI0D14476g | -
usage_prot_Q6C946 | prot_pool → prot_Q6C946 | cytoplasm | - | YALI0D14322g | -
usage_prot_Q6C952 | prot_pool → prot_Q6C952 | cytoplasm | - | YALI0D13970g | -
allantoate uniport | 0.141607 prot_Q6C952 [cytoplasm] + allantoate [extracellular] → allantoate [cytoplasm] | several | - | YALI0D13970g | -
usage_prot_Q6C968 | prot_pool → prot_Q6C968 | cytoplasm | - | YALI0D13596g | -
usage_prot_Q6C985 | prot_pool → prot_Q6C985 | cytoplasm | - | YALI0D13112g | -
usage_prot_Q6C9B1 | prot_pool → prot_Q6C9B1 | cytoplasm | - | YALI0D12584g | -
usage_prot_Q6C9C1 | prot_pool → prot_Q6C9C1 | cytoplasm | - | YALI0D12386g | -
usage_prot_Q6C9D4 | prot_pool → prot_Q6C9D4 | cytoplasm | - | YALI0D12100g | -
usage_prot_Q6C9E5 | prot_pool → prot_Q6C9E5 | cytoplasm | - | YALI0D11836g | -
L-aspartate transport | 5.48053 prot_Q6C9E5 [cytoplasm] + H+ [vacuole] + L-aspartate [vacuole] → H+ [cytoplasm] + L-aspartate [cytoplasm] | several | - | YALI0D11836g | 11274162
L-glutamate transport | 7.18474 prot_Q6C9E5 [cytoplasm] + H+ [vacuole] + L-glutamate [vacuole] → H+ [cytoplasm] + L-glutamate [cytoplasm] | several | - | YALI0D11836g | 11274162
usage_prot_Q6C9E6 | prot_pool → prot_Q6C9E6 | cytoplasm | - | YALI0D11814g | -
usage_prot_Q6C9F1 | prot_pool → prot_Q6C9F1 | cytoplasm | - | YALI0D11704g | -
usage_prot_Q6C9F5 | prot_pool → prot_Q6C9F5 | cytoplasm | - | YALI0D11616g | -
usage_prot_Q6C9G6 | prot_pool → prot_Q6C9G6 | cytoplasm | - | YALI0D11374g | -
usage_prot_Q6C9H5 | prot_pool → prot_Q6C9H5 | cytoplasm | - | YALI0D11176g | -
usage_prot_Q6C9H7 | prot_pool → prot_Q6C9H7 | cytoplasm | - | YALI0D11110g | -
usage_prot_Q6C9K0 | prot_pool → prot_Q6C9K0 | cytoplasm | - | YALI0D10593g | -
usage_prot_Q6C9L5 | prot_pool → prot_Q6C9L5 | cytoplasm | - | YALI0D10131g | -
usage_prot_Q6C9M0 | prot_pool → prot_Q6C9M0 | cytoplasm | - | YALI0D10043g | -
usage_prot_Q6C9M8 | prot_pool → prot_Q6C9M8 | cytoplasm | - | YALI0D09867g | -
usage_prot_Q6C9P6 | prot_pool → prot_Q6C9P6 | cytoplasm | - | YALI0D09361g | -
usage_prot_Q6C9Q0 | prot_pool → prot_Q6C9Q0 | cytoplasm | - | YALI0D09273g | -
usage_prot_Q6C9Q2 | prot_pool → prot_Q6C9Q2 | cytoplasm | - | YALI0D09229g | -
usage_prot_Q6C9S3 | prot_pool → prot_Q6C9S3 | cytoplasm | - | YALI0D08778g | -
usage_prot_Q6C9S7 | prot_pool → prot_Q6C9S7 | cytoplasm | - | YALI0D08690g | -
usage_prot_Q6C9T5 | prot_pool → prot_Q6C9T5 | cytoplasm | - | YALI0D08514g | -
usage_prot_Q6C9U1 | prot_pool → prot_Q6C9U1 | cytoplasm | - | YALI0D08382g | -
glycero-3-phospho-1-inositol transport | 0.385882 prot_Q6C9U1 [cytoplasm] + 1-(sn-glycero-3-phospho)-1D-myo-inositol [extracellular] → 1-(sn-glycero-3-phospho)-1D-myo-inositol [cytoplasm] | several | - | YALI0D08382g | 15145930
glycero-3-phospho-1-inositol transport (reversible) | 0.385882 prot_Q6C9U1 [cytoplasm] + 1-(sn-glycero-3-phospho)-1D-myo-inositol [cytoplasm] → 1-(sn-glycero-3-phospho)-1D-myo-inositol [extracellular] | several | - | YALI0D08382g | 15145930
1-(sn-glycero-3-phospho)-1D-myo-inositol transport, cell envelope-cytoplasm (reversible) | 1-(sn-glycero-3-phospho)-1D-myo-inositol [cytoplasm] → 1-(sn-glycero-3-phospho)-1D-myo-inositol [cell envelope] | several | - | - | -
1-(sn-glycero-3-phospho)-1D-myo-inositol transport, cell envelope-cytoplasm | 1-(sn-glycero-3-phospho)-1D-myo-inositol [cell envelope] → 1-(sn-glycero-3-phospho)-1D-myo-inositol [cytoplasm] | several | - | - | -
glycero-3-phosphocholine transport | 0.238576 prot_Q6C9U1 [cytoplasm] + sn-glycero-3-phosphocholine [extracellular] → sn-glycero-3-phosphocholine [cytoplasm] | several | - | YALI0D08382g | 15145930
glycero-3-phosphocholine transport (reversible) | 0.238576 prot_Q6C9U1 [cytoplasm] + sn-glycero-3-phosphocholine [cytoplasm] → sn-glycero-3-phosphocholine [extracellular] | several | - | YALI0D08382g | 15145930
sn-glycero-3-phosphocholine transport, ER membrane-cytoplasm (reversible) | sn-glycero-3-phosphocholine [cytoplasm] → sn-glycero-3-phosphocholine [endoplasmic reticulum membrane] | several | - | - | -
sn-glycero-3-phosphocholine transport, ER membrane-cytoplasm | sn-glycero-3-phosphocholine [endoplasmic reticulum membrane] → sn-glycero-3-phosphocholine [cytoplasm] | several | - | - | -
sn-glycero-3-phosphocholine transport, cell envelope-cytoplasm (reversible) | sn-glycero-3-phosphocholine [cytoplasm] → sn-glycero-3-phosphocholine [cell envelope] | several | - | - | -